# De Novo Triacylglycerol Biosynthesis TG(14:0/20:3(8Z,11Z,14Z)/18:0) (SMP0032475, PW033375)

Organism: Homo sapiens
Category: Metabolite Pathway / Metabolic

## Summary
A triglyceride (TG, triacylglycerol, TAG, or triacylglyceride) is an ester derived from glycerol and three fatty acids. Triglycerides are the main constituents of body fat in humans and other animals, as well as vegetable fat. They are also present in the blood to enable the bidirectional transference of adipose fat and blood glucose from the liver, and are a major component of human skin oils. (Wikipedia) De novo biosynthesis of triglycerides is also known as the phosphatidic acid pathway, and it is mainly associated with the liver and adipose tissue. All membrane-localized enzymes are coloured dark green in the image. First, dihydroxyacetone phosphate (or glycerone phosphate) from glycolysis is used by the cytosolic enzyme glycerol-3-phosphate dehydrogenase [NAD(+)] to synthesize sn-glycerol 3-phosphate. Second, the mitochondrial outer membrane enzyme glycerol-3-phosphate acyltransferase esterifies an acyl-group to the sn-1 position of sn-glycerol 3-phosphate to form 1-acyl-sn-glycerol 3-phosphate (lysophosphatidic acid or LPA). The next three steps are localized to the endoplasmic reticulum membrane. The enzyme 1-acyl-sn-glycerol-3-phosphate acyltransferase converts LPA into phosphatidic acid (1,2-diacyl-sn-glycerol 3-phosphate) by esterifying an acyl-group to the sn-2 position of the glycerol backbone. Next, magnesium-dependent phosphatidate phosphatase catalyzes the conversion of phosphatidic acid into diacylglycerol. Last, the enzyme diacylglycerol O-acyltransferase synthesizes triacylglycerol from diacylglycerol and a fatty acyl-CoA.

## Proteins
Glycerol-3-phosphate acyltransferase 1, mitochondrial (GPAM, Q9HCL2); Glycerol-3-phosphate dehydrogenase [NAD(+)], cytoplasmic (GPD1, P21695); 1-acyl-sn-glycerol-3-phosphate acyltransferase alpha (AGPAT1, Q99943); Diacylglycerol O-acyltransferase 1 (DGAT1, O75907); Phosphatidate phosphatase LPIN1 (LPIN1, Q14693)

## Metabolites
Coenzyme A; DG(14:0/20:3(8Z,11Z,14Z)/0:0); Dihomo-gamma-Linolenoyl-CoA; Dihydroxyacetone phosphate; Glycerol 3-phosphate; Hydrogen Ion; LPA(14:0/0:0); NAD; NADH; PA(14:0/20:3(8Z,11Z,14Z)); Phosphate; Stearoyl-CoA; TG(14:0/20:3(8Z,11Z,14Z)/18:0); Tetradecanoyl-CoA; Water

## Reactions and transport
1. NADH + Dihydroxyacetone phosphate + Hydrogen Ion => NAD + Glycerol 3-phosphate; catalysed by Glycerol-3-phosphate dehydrogenase [NAD(+)], cytoplasmic (GPD1)
2. Tetradecanoyl-CoA + Glycerol 3-phosphate => Coenzyme A + LPA(14:0/0:0); catalysed by Glycerol-3-phosphate acyltransferase 1, mitochondrial (GPAM)
3. Dihomo-gamma-Linolenoyl-CoA + LPA(14:0/0:0) => Coenzyme A + PA(14:0/20:3(8Z,11Z,14Z)); catalysed by 1-acyl-sn-glycerol-3-phosphate acyltransferase alpha (AGPAT1)
4. Water + PA(14:0/20:3(8Z,11Z,14Z)) => DG(14:0/20:3(8Z,11Z,14Z)/0:0) + Phosphate; catalysed by Phosphatidate phosphatase LPIN1 (LPIN1)
5. DG(14:0/20:3(8Z,11Z,14Z)/0:0) + Stearoyl-CoA => Coenzyme A + TG(14:0/20:3(8Z,11Z,14Z)/18:0); catalysed by Diacylglycerol O-acyltransferase 1 (DGAT1)

## Linked pathways
Glycolysis via Dihydroxyacetone phosphate

## References
PMID 18238778, PMID 21873652, PMID 16214399, PMID 8944226, PMID 24549054, PMID 7772607, PMID 14702039, PMID 17974005